De Novo Triacylglycerol Biosynthesis TG(20:2(11Z,14Z)/18:3(6Z,9Z,12Z)/20:2(11Z,14Z)) (PW142769)

Organism: Mus musculus
Category: Metabolic
Propagated by homology from PW035520

Reactions among these elements
1. Dihydroxyacetone phosphate + NADH => Glycerol 3-phosphate + NAD; enzyme: Glycerol-3-phosphate dehydrogenase [NAD(+)], cytoplasmic (Gpd1)
2. Eicosadienoyl-CoA + Glycerol 3-phosphate => Coenzyme A + LysoPA(20:2(11Z,14Z)/0:0); enzyme: Glycerol-3-phosphate acyltransferase (Gpam)
3. LysoPA(20:2(11Z,14Z)/0:0) + γ-Linolenoyl-CoA => Coenzyme A + PA(20:2(11Z,14Z)/18:3(6Z,9Z,12Z)); enzyme: 1-Acyl-sn-glycerol-3-phosphate acyltransferase
4. PA(20:2(11Z,14Z)/18:3(6Z,9Z,12Z)) + Water => DG(20:2(11Z,14Z)/18:3(6Z,9Z,12Z)/0:0) + Phosphate; enzyme: Phosphatidate phosphatase
5. DG(20:2(11Z,14Z)/18:3(6Z,9Z,12Z)/0:0) + Eicosadienoyl-CoA => TG(20:2(11Z,14Z)/18:3(6Z,9Z,12Z)/20:2(11Z,14Z)) + Coenzyme A; enzyme: Diacylglycerol O-acyltransferase

Proteins
Glycerol-3-phosphate dehydrogenase [NAD(+)], cytoplasmic (Gpd1, P13707); Glycerol-3-phosphate dehydrogenase [NAD(+)], cytoplasmic (Gpd1, Q5DTS5); Glycerol-3-phosphate acyltransferase; 1-acyl-sn-glycerol-3-phosphate acyltransferase

Genes in the diagram
Gpam, Agpat1, Lpin1, Dgat1

Metabolites
Coenzyme A; DG(20:2(11Z,14Z)/18:3(6Z,9Z,12Z)/0:0); Dihydroxyacetone phosphate; Eicosadienoyl-CoA; Glycerol 3-phosphate; Hydrogen Ion; LysoPA(20:2(11Z,14Z)/0:0); NAD; NADH; PA(20:2(11Z,14Z)/18:3(6Z,9Z,12Z)); Phosphate; TG(20:2(11Z,14Z)/18:3(6Z,9Z,12Z)/20:2(11Z,14Z)); Water; γ-Linolenoyl-CoA

Description
A triglyceride (TG, triacylglycerol, TAG, or triacylglyceride) is an ester derived from glycerol and three fatty acids. Triglycerides are the main constituents of body fat in humans and other animals, as well as vegetable fat. They are also present in the blood to enable the bidirectional transference of adipose fat and blood glucose from the liver, and are a major component of human skin oils. (Wikipedia) De novo biosynthesis of triglycerides is also known as the phosphatidic acid pathway, and it is mainly associated with the liver and adipose tissue. All membrane-localized enzymes are coloured dark green in the image. First, dihydroxyacetone phosphate (or glycerone phosphate) from glycolysis is used by the cytosolic enzyme glycerol-3-phosphate dehydrogenase [NAD(+)] to synthesize sn-glycerol 3-phosphate. Second, the mitochondrial outer membrane enzyme glycerol-3-phosphate acyltransferase esterifies an acyl-group to the sn-1 position of sn-glycerol 3-phosphate to form 1-acyl-sn-glycerol 3-phosphate (lysophosphatidic acid or LPA). The next three steps are localized to the endoplasmic reticulum membrane. The enzyme 1-acyl-sn-glycerol-3-phosphate acyltransferase converts LPA into phosphatidic acid (1,2-diacyl-sn-glycerol 3-phosphate) by esterifying an acyl-group to the sn-2 position of the glycerol backbone. Next, magnesium-dependent phosphatidate phosphatase catalyzes the conversion of phosphatidic acid into diacylglycerol. Last, the enzyme diacylglycerol O-acyltransferase synthesizes triacylglycerol from diacylglycerol and a fatty acyl-CoA.